One subsystem of AGORA2 Helicobacter pylori Hp H 16, a genome-scale metabolic model of Helicobacter pylori Hp H 16, version 2.01: 4 reactions and 1 gene.
Reactions are grouped by the subsystem they have in other AGORA2 strains.

reaction | equation | compartment | EC | gene rule | PMID
GD1b synthase | CMP-N-acetyl-beta-neuraminate(2-) + ganglioside GM1 ⇌ CMP + GD1b + H+ | cytoplasm | - | AYS25_RS05410 | -
GD2 synthase | N-Acetyl-D-galactosaminyl-1,4-beta-N-acetylneuraminyl-2,3-alpha-D- galactosyl-1,4-beta-D-glucosylceramide + CMP-N-acetyl-beta-neuraminate(2-) ⇌ CMP + GD2 + H+ | cytoplasm | - | AYS25_RS05410 | -
GQ1 synthase | CMP-N-acetyl-beta-neuraminate(2-) + GT1a ⇌ CMP + GQ1 + H+ | cytoplasm | - | AYS25_RS05410 | -
GT1b synthase | CMP-N-acetyl-beta-neuraminate(2-) + N-acetylneuraminosyl-D-galactosyl-N-acetyl-D-galactosaminyl-(N-acetylneuraminosyl)-D-galactosyl-D-glucosylceramide dianion ⇌ CMP + GT1b + H+ | cytoplasm | - | AYS25_RS05410 | -

Subsystem: O-glycan degradation